One subsystem of Path2Models BMID000000141533, a genome-scale metabolic model of Rickettsia canadensis (strain McKiel): 1 reaction and 1 gene.
The model assigns no subsystems; reactions are grouped by the KEGG pathway of their KEGG reaction, so a group may be only a fragment of its pathway. Arrows are two-way because the pipeline did not curate directions.

reaction | equation | compartment | EC | gene rule | PMID
acyl-CoA:1-acyl-sn-glycerol-3-phosphate 2-O-acyltransferase | a 1,2-diacylglycerol-3-phosphate + CoA <-> 1-acyl-sn-glycerol 3-phosphate + acyl-CoA | intracellular | 2.3.1.51 | A1E_02420 | -

Subsystem: Glycerolipid metabolism